One subsystem of Path2Models BMID000000140509, a genome-scale metabolic model of Pedobacter saltans (strain ATCC 51119 / DSM 12145 / JCM 21818 / LMG 10337 / NBRC 100064 / NCIMB 13643): 4 reactions and 9 genes.
The model assigns no subsystems; reactions are grouped by the KEGG pathway of their KEGG reaction, so a group may be only a fragment of its pathway. Arrows are two-way because the pipeline did not curate directions.

1. dTDP-6-deoxy-L-talose:NADP+ 4-oxidoreductase, EC 1.1.1.133, 1.1.1.134
   H(+) + dTDP-4-dehydro-6-deoxy-L-mannose(2-) + NADPH <=> NADP(+) + dTDP-6-deoxy-beta-L-mannose  (intracellular)
   Genes: Pedsa_2343 or MetaCyc_GHB2_2390_MONOMER

2. dTDP-4-dehydro-6-deoxy-D-glucose 3,5-epimerase, EC 5.1.3.13
   dTDP-4-dehydro-6-deoxy-L-mannose(2-) <=> dTDP-4-dehydro-6-deoxy-alpha-D-glucose  (intracellular)
   Genes: Pedsa_2609 or MetaCyc_GHB2_2666_MONOMER

3. dTDPglucose 4,6-hydro-lyase, EC 4.2.1.46
   H2O + dTDP-4-dehydro-6-deoxy-alpha-D-glucose <=> dTDP-alpha-D-glucose  (intracellular)
   Genes: Pedsa_3846 or Pedsa_3848 or MetaCyc_GHB2_3915_MONOMER

4. dTTP:alpha-D-glucose-1-phosphate thymidylyltransferase, EC 2.7.7.24, 2.7.7.33
   H(+) + diphosphate(3-) + dTDP-alpha-D-glucose <=> H(+) + dTTP(3-) + alpha-D-glucose 1-phosphate(2-)  (intracellular)
   Genes: Pedsa_3224 or MetaCyc_GHB2_3285_MONOMER

Genes: Pedsa_2343, MetaCyc_GHB2_2390_MONOMER, Pedsa_2609, MetaCyc_GHB2_2666_MONOMER, Pedsa_3846, Pedsa_3848, MetaCyc_GHB2_3915_MONOMER, Pedsa_3224, MetaCyc_GHB2_3285_MONOMER

Subsystem: Polyketide sugar unit biosynthesis